Pathway: Purine metabolism - Pedobacter sp. WC2423
KEGG pathway pedo00230
Organism: Pedobacter sp. WC2423 (Prokaryotes > Bacteria > Bacteroidota > Pedobacter)
Projected from a reference pathway through KEGG orthologs, so not all of it need apply to this organism.
Only part of this genome's gene assignments is listed here.
Class: Metabolism > Nucleotide metabolism

[De novo purine biosynthesis, PRPP + glutamine => IMP (module M00048, complete in this genome)]
Step 1: 5-Phospho-alpha-D-ribose 1-diphosphate + L-Glutamine => 5-Phosphoribosylamine. Reaction R01072.
Step 2: 5-Phosphoribosylamine => 5'-Phosphoribosylglycinamide. ATP + 5-Phosphoribosylamine + Glycine <=> ADP + Orthophosphate + 5'-Phosphoribosylglycinamide (R04144, EC 6.3.4.13). Catalysed by phosphoribosylamine---glycine ligase: purD (AB3G38_18230).
Step 3: 5'-Phosphoribosylglycinamide => 5'-Phosphoribosyl-N-formylglycinamide. 10-Formyltetrahydrofolate + 5'-Phosphoribosylglycinamide <=> Tetrahydrofolate + 5'-Phosphoribosyl-N-formylglycinamide (R04325, EC 2.1.2.2). Catalysed by phosphoribosylglycinamide formyltransferase 1: purN (AB3G38_20360).
Step 4: 5'-Phosphoribosyl-N-formylglycinamide => 2-(Formamido)-N1-(5'-phosphoribosyl)acetamidine. ATP + 5'-Phosphoribosyl-N-formylglycinamide + L-Glutamine + H2O <=> ADP + Orthophosphate + 2-(Formamido)-N1-(5'-phosphoribosyl)acetamidine + L-Glutamate (R04463, EC 6.3.5.3). Catalysed by phosphoribosylformylglycinamidine synthase: purL (AB3G38_01985).
Step 5: 2-(Formamido)-N1-(5'-phosphoribosyl)acetamidine => Aminoimidazole ribotide. Reaction R04208.
Step 6: Aminoimidazole ribotide => 5-Carboxyamino-1-(5-phospho-D-ribosyl)imidazole. Reaction R07404.
Step 7: 5-Carboxyamino-1-(5-phospho-D-ribosyl)imidazole <=> 1-(5-Phospho-D-ribosyl)-5-amino-4-imidazolecarboxylate (R07405, EC 5.4.99.18). Catalysed by 5-(carboxyamino)imidazole ribonucleotide mutase: purE (AB3G38_03810).
Step 8: 1-(5-Phospho-D-ribosyl)-5-amino-4-imidazolecarboxylate <=> 1-(5'-Phosphoribosyl)-5-amino-4-(N-succinocarboxamide)-imidazole. Reaction R04591.
Step 9: 1-(5'-Phosphoribosyl)-5-amino-4-(N-succinocarboxamide)-imidazole <=> 1-(5'-Phosphoribosyl)-5-amino-4-imidazolecarboxamide. 1-(5'-Phosphoribosyl)-5-amino-4-(N-succinocarboxamide)-imidazole <=> Fumarate + 1-(5'-Phosphoribosyl)-5-amino-4-imidazolecarboxamide (R04559, EC 4.3.2.2). Catalysed by adenylosuccinate lyase: purB (AB3G38_10625).
Step 10: 1-(5'-Phosphoribosyl)-5-amino-4-imidazolecarboxamide => 1-(5'-Phosphoribosyl)-5-formamido-4-imidazolecarboxamide. 10-Formyltetrahydrofolate + 1-(5'-Phosphoribosyl)-5-amino-4-imidazolecarboxamide <=> Tetrahydrofolate + 1-(5'-Phosphoribosyl)-5-formamido-4-imidazolecarboxamide (R04560, EC 2.1.2.3). Catalysed by phosphoribosylaminoimidazolecarboxamide formyltransferase / IMP cyclohydrolase: purH (AB3G38_20355).
Step 11: 1-(5'-Phosphoribosyl)-5-formamido-4-imidazolecarboxamide <=> IMP. IMP + H2O <=> 1-(5'-Phosphoribosyl)-5-formamido-4-imidazolecarboxamide (R01127, EC 3.5.4.10). Catalysed by phosphoribosylaminoimidazolecarboxamide formyltransferase / IMP cyclohydrolase: purH.

[Adenine ribonucleotide biosynthesis, IMP => ADP,ATP (module M00049, complete in this genome)]
Step 1: IMP => N6-(1,2-Dicarboxyethyl)-AMP. Reaction R01135.
Step 2: N6-(1,2-Dicarboxyethyl)-AMP => AMP. N6-(1,2-Dicarboxyethyl)-AMP <=> Fumarate + AMP (R01083, EC 4.3.2.2). Catalysed by adenylosuccinate lyase: purB.
Step 3: AMP <=> ADP. ATP + AMP <=> 2 ADP (R00127, EC 2.7.4.3). Catalysed by adenylate kinase: AB3G38_12680.
Step 4: ADP <=> ATP. Reaction R00331.

[Guanine ribonucleotide biosynthesis, IMP => GDP,GTP (module M00050, partly present)]
Step 1: IMP => Xanthosine 5'-phosphate. Reaction R01130.
Step 2: Xanthosine 5'-phosphate => GMP. ATP + Xanthosine 5'-phosphate + Ammonia <=> AMP + Diphosphate + GMP (R01230, EC 6.3.5.2). Catalysed by GMP synthase (glutamine-hydrolysing): guaA (AB3G38_20905). Alternatively: ATP + Xanthosine 5'-phosphate + L-Glutamine + H2O <=> AMP + Diphosphate + GMP + L-Glutamate (R01231, EC 6.3.5.2). Catalysed by GMP synthase (glutamine-hydrolysing): guaA.
Step 3: GMP <=> GDP. ATP + GMP <=> ADP + GDP (R00332, EC 2.7.4.8). Catalysed by guanylate kinase: gmk (AB3G38_16295).
Step 4: GDP <=> GTP. Reaction R00330.

[Further reactions]
IMP => Inosine. IMP + H2O <=> Inosine + Orthophosphate (R01126, EC 3.1.3.5). Catalysed by 5'/3'-nucleotidase: surE (AB3G38_13365).
AMP => Adenosine. AMP + H2O <=> Adenosine + Orthophosphate (R00183, EC 3.1.3.5). Catalysed by 5'/3'-nucleotidase: surE.
GMP => Guanosine. GMP + H2O <=> Guanosine + Orthophosphate (R01227, EC 3.1.3.5). Catalysed by 5'/3'-nucleotidase: surE.
1-(5'-Phosphoribosyl)-5-amino-4-imidazolecarboxamide <=> 5-Amino-4-imidazolecarboxyamide. 1-(5'-Phosphoribosyl)-5-amino-4-imidazolecarboxamide + Diphosphate <=> 5-Amino-4-imidazolecarboxyamide + 5-Phospho-alpha-D-ribose 1-diphosphate (R04378, EC 2.4.2.7). Catalysed by adenine phosphoribosyltransferase: AB3G38_20475.
AMP => Adenine. AMP + H2O <=> Adenine + D-Ribose 5-phosphate (R00182, EC 3.2.2.4). Catalysed by AMP nucleosidase: AB3G38_11270.
Hypoxanthine => IMP. IMP + Diphosphate <=> Hypoxanthine + 5-Phospho-alpha-D-ribose 1-diphosphate (R01132, EC 2.4.2.8). Catalysed by hypoxanthine phosphoribosyltransferase: hpt (AB3G38_17005).
dAMP <=> dADP. ATP + dAMP <=> ADP + dADP (R01547, EC 2.7.4.3). Catalysed by adenylate kinase: AB3G38_12680.
dAMP <=> Deoxyadenosine. dAMP + H2O <=> Deoxyadenosine + Orthophosphate (R02088, EC 3.1.3.5). Catalysed by 5'/3'-nucleotidase: surE.
AMP <=> Adenine. AMP + Diphosphate <=> Adenine + 5-Phospho-alpha-D-ribose 1-diphosphate (R00190, EC 2.4.2.7). Catalysed by adenine phosphoribosyltransferase: AB3G38_20475.
Xanthine => Xanthosine 5'-phosphate. Xanthosine 5'-phosphate + Diphosphate <=> Xanthine + 5-Phospho-alpha-D-ribose 1-diphosphate (R02142, EC 2.4.2.8). Catalysed by hypoxanthine phosphoribosyltransferase: hpt.
Xanthosine 5'-phosphate => Xanthosine. Xanthosine 5'-phosphate + H2O <=> Xanthosine + Orthophosphate (R02719, EC 3.1.3.5). Catalysed by 5'/3'-nucleotidase: surE.
Guanine => GMP. GMP + Diphosphate <=> Guanine + 5-Phospho-alpha-D-ribose 1-diphosphate (R01229, EC 2.4.2.8). Catalysed by hypoxanthine phosphoribosyltransferase: hpt.
dGTP => dGMP. dGTP + H2O <=> dGMP + Diphosphate (R01855, EC 3.6.1.-). Catalysed by XTP/dITP diphosphohydrolase: rdgB (AB3G38_19165).
dGMP <=> Deoxyguanosine. dGMP + H2O <=> Deoxyguanosine + Orthophosphate (R01968, EC 3.1.3.5). Catalysed by 5'/3'-nucleotidase: surE.
dGMP <=> dGDP. ATP + dGMP <=> ADP + dGDP (R02090, EC 2.7.4.8). Catalysed by guanylate kinase: gmk.
N6-Succino-2-amino-2'-deoxyadenylate => dZMP. N6-Succino-2-amino-2'-deoxyadenylate <=> dZMP + Fumarate (R12851, EC 4.3.2.2). Catalysed by adenylosuccinate lyase: purB.
dZMP => dZDP. dZMP + ATP <=> dZDP + ADP (R12852, EC 2.7.4.8). Catalysed by guanylate kinase: gmk.
Guanosine 3'-diphosphate 5'-triphosphate <=> Guanosine 3',5'-bis(diphosphate). Guanosine 3'-diphosphate 5'-triphosphate + H2O <=> Guanosine 3',5'-bis(diphosphate) + Orthophosphate (R03409, EC 3.6.1.11, 3.6.1.40). Catalysed by exopolyphosphatase / guanosine-5'-triphosphate,3'-diphosphate pyrophosphatase: AB3G38_24695.
ITP => IMP. ITP + H2O <=> IMP + Diphosphate (R00720, EC 3.6.1.66). Catalysed by XTP/dITP diphosphohydrolase: rdgB.
ADP-ribose => D-Ribose 5-phosphate. ADP-ribose + H2O <=> AMP + D-Ribose 5-phosphate (R01054, EC 3.6.1.13, 3.6.1.-). Catalysed by ADP-ribose diphosphatase: AB3G38_12525.
XTP => Xanthosine 5'-phosphate. XTP + H2O <=> Xanthosine 5'-phosphate + Diphosphate (R02720, EC 3.6.1.66). Catalysed by XTP/dITP diphosphohydrolase: rdgB.
dITP => 2'-Deoxyinosine 5'-phosphate. dITP + H2O <=> 2'-Deoxyinosine 5'-phosphate + Diphosphate (R03531, EC 3.6.1.66). Catalysed by XTP/dITP diphosphohydrolase: rdgB.
3'-AMP => Adenosine. 3'-AMP + H2O <=> Adenosine + Orthophosphate (R01562, EC 3.1.3.6). Catalysed by 5'/3'-nucleotidase: surE.
Guanosine 3'-phosphate => Guanosine. Guanosine 3'-phosphate + H2O <=> Guanosine + Orthophosphate (R02148, EC 3.1.3.6). Catalysed by 5'/3'-nucleotidase: surE.
Sulfate => Adenylyl sulfate. ATP + Sulfate <=> Diphosphate + Adenylyl sulfate (R00529, EC 2.7.7.4). Catalysed by sulfate adenylyltransferase subunit 2: cysD (AB3G38_24940).

[Modules complete in this genome]
De novo purine biosynthesis, PRPP + glutamine => IMP (M00048)
Adenine ribonucleotide biosynthesis, IMP => ADP,ATP (M00049)
